One subsystem of EMBL GEMs Corynebacterium jeddahense JCB, a genome-scale metabolic model of Corynebacterium jeddahense JCB: 3 reactions and 1 gene.
The model file names no subsystems; reactions are grouped by the subsystem or pathway that their identifiers have in BiGG, VMH, KEGG or MetaCyc, so a group may be only a fragment of its pathway.

- Alpha-D-Galactose 1-phosphate + H+ + UTP <-> Diphosphate + UDPgalactose in the cytosol. Galactose 1 phosphate uridylyltransferase (EC 2.7.7.64), encoded by WP_042405017.1.
- H2O + Tryptophanyl-beta-D-glucuronide -> D-Glucuronate + H+ + L-Tryptophan in the cytosol. Beta-glucuronidase (tryptophanyl), no gene assigned.
- L-Tryptophan + UDP-D-glucuronate <-> UDP + Tryptophanyl-beta-D-glucuronide in the cytosol. Glucuronosyltransferase (tryptophanyl), no gene assigned.

Subsystem: Galactose metabolism